One subsystem of GCA_014131695.1 (dienerlab/2026_strain_course), a genome-scale metabolic model of an organism or community that the file does not name: 4 reactions and 6 genes.

1. ATP phosphohydrolase (protein-secreting), EC 7.1.2.2
   H2O + ATP -> Phosphate + H+ + ADP  (cytosol)
   Genes: CP036346_1_124 or CP036346_1_2449 or CP036346_1_1188 or CP036346_1_1815 or CP036346_1_2146
   KEGG R00086; MetaNetX MNXR96131

2. Teichoic acid (unsubstituted) export, EC 7.5.2.4
   Prenol-45n teichoic acid + Peptidoglycan polymer (n-1 subunits) <-> H+ + Undecaprenylphosphate + glycerol teichoic acid (n=45), linked, unsubstituted  (cytosol)
   Genes: CP036346_1_1330

3. Teichoic acid (glucose substituted) export, EC 7.5.2.4
   Peptidoglycan polymer (n-1 subunits) + Prenol-45n teichoic acid-glucose substituted <-> H+ + Undecaprenylphosphate + glycerol teichoic acid (n=45), linked, glucose substituted  (cytosol)
   Genes: CP036346_1_1330

4. Teichoic acid (D-alanine substituted) export, EC 7.5.2.4
   Peptidoglycan polymer (n-1 subunits) + Prenol-45n teichoic acid-alanine substituted <-> H+ + Undecaprenylphosphate + glycerol teichoic acid (n=45), linked, D-ala substituted  (cytosol)
   Genes: CP036346_1_1330

Genes: CP036346_1_124, CP036346_1_2449, CP036346_1_1188, CP036346_1_1815, CP036346_1_2146, CP036346_1_1330

Subsystem: poly(3-O-beta-D-glucopyranosyl-N-acetylgalactosamine 1-phosphate) wall teichoic acid biosynthesis